AGORA2 Campylobacter jejuni subsp jejuni xy259: Glycerophospholipid metabolism
Organism: Campylobacter jejuni subsp jejuni xy259
135 reactions and 34 genes.

reaction | equation | compartment | EC | gene rule | PMID
S-adenosylhomocysteine nucleosidase | S-Adenosyl-L-homocysteine + H2O → Adenine + S-Ribosyl-L-homocysteine | cytosol | 3.2.2.9 | - | -
14-methyl-hexa-decanoyl-ACP[acyl-carrier-protein] transferase | 14-methyl-hexa-decanoyl-ACP + CoA ⇌ acyl carrier protein + fa12coa,Anteiso-C17:0 CoA Anteisoheptadecanoyl-CoA | cytosol | 2.3.1.180 | WP_002851630.1 or CJMHH1_RS07520 | -
2-methylbutanoyl-CoA[acyl-carrier-protein] transferase | 2-methylbutanoyl-CoA(4-) + acyl carrier protein ⇌ 2-methylbutanoyl-ACP,2-methylbutyryl-ACP + CoA | cytosol | 2.3.1.180 | CJMHH1_RS07520 or WP_002851630.1 | -
12-methyl-tetra-decanoyl-ACP[acyl-carrier-protein] transferase | 12-methyl-tetra-decanoyl-ACP + CoA ⇌ acyl carrier protein + fa4coa,Anteiso-C15:0 CoA Anteisopentadecanoyl-CoA | cytosol | 2.3.1.180 | CJMHH1_RS07520 or WP_002851630.1 | -
2-methylpropionyl-CoA[acyl-carrier-protein] transferase | acyl carrier protein + isobutyryl-CoA(4-) ⇌ 2-methylpropionyl-ACP,isobutyryl-ACP + CoA | cytosol | 2.3.1.180 | WP_002851630.1 or CJMHH1_RS07520 | -
14-methyl-pentadecanoyl-ACP[acyl-carrier-protein] transferase | 14-methyl-pentadecanoyl-ACP + CoA ⇌ acyl carrier protein + fa6coa,Iso-C16:0 CoA Isohexadecanoyl-CoA | cytosol | 2.3.1.180 | CJMHH1_RS07520 or WP_002851630.1 | -
15-methyl-hexa-decanoyl-ACP[acyl-carrier-protein] transferase | 15-methyl-hexa-decanoyl-ACP + CoA ⇌ acyl carrier protein + fa11coa, Iso-C17:0 CoA Isoheptadecanoyl-CoA | cytosol | 2.3.1.180 | CJMHH1_RS07520 or WP_002851630.1 | -
13-methyl-tetra-decanoyl-ACP[acyl-carrier-protein] transferase | 13-methyl-tetra-decanoyl-ACP + CoA ⇌ acyl carrier protein + fa3coa,Iso-C15:0 CoA Isopentadecanoyl-CoA | cytosol | 2.3.1.180 | WP_002851630.1 or CJMHH1_RS07520 | -
12-methyl-tridecanoyl-ACP[acyl-carrier-protein] transferase | 12-methyl-tridecanoyl-ACP + CoA ⇌ acyl carrier protein + fa1coa,Iso-C14:0 CoA Isotetradecanoyl-CoA | cytosol | 2.3.1.180 | WP_002851630.1 or CJMHH1_RS07520 | -
3-methylbutanoyl-CoA[acyl-carrier-protein] transferase | acyl carrier protein + Isovaleryl-CoA ⇌ 3-methylbutanoyl-ACP,isovaleryl-ACP + CoA | cytosol | 2.3.1.180 | CJMHH1_RS07520 or WP_002851630.1 | -
Malonyl CoAacyl carrier protein S malonyltransferase | acyl carrier protein + Malonyl-CoA → CoA + Malonyl-[acyl-carrier protein] | cytosol | - | CJMHH1_RS07520 or WP_002851630.1 | -
hexadecanoyl-ACP[acyl-carrier-protein] transferase | CoA + Palmitoyl-ACP (n-C16:0ACP) ⇌ acyl carrier protein + Palmitoyl-CoA (n-C16:0CoA) | cytosol | 2.3.1.180 | CJMHH1_RS07520 or WP_002851630.1 | -
stearyl-ACP[acyl-carrier-protein] transferase | CoA + Octadecanoyl-ACP (n-C18:0ACP) ⇌ acyl carrier protein + Stearoyl-CoA (n-C18:0CoA) | cytosol | 2.3.1.180 | WP_002851630.1 or CJMHH1_RS07520 | -
tetradecanoyl-ACP[acyl-carrier-protein] transferase | CoA + Myristoyl-ACP (n-C14:0ACP) ⇌ acyl carrier protein + Tetradecanoyl-CoA (n-C14:0CoA) | cytosol | 2.3.1.180 | CJMHH1_RS07520 or WP_002851630.1 | -
myristoyl-1-acylglycerol-3-phosphate O-acyltransferase | 1-tetradecanoyl-sn-glycerol 3-phosphate + Tetradecanoyl-CoA (n-C14:0CoA) → CoA + 1,2-ditetradecanoyl-sn-glycerol 3-phosphate | cytosol | 2.3.1.51 | CJMHH1_RS02025 or WP_002858620.1 | -
CDP-diacylglycerol synthetase (n-C14:0) | CTP + H+ + 1,2-ditetradecanoyl-sn-glycerol 3-phosphate → CDP-1,2-ditetradecanoylglycerol + Diphosphate | cytosol | 2.7.7.41 | WP_002869557.1 or CJMHH1_RS07765 | -
Phosphatidylglycerol synthase (n-C14:0) | CDP-1,2-ditetradecanoylglycerol + Glycerol 3-phosphate → CMP + H+ + Phosphatidylglycerophosphate (ditetradecanoyl, n-C14:0) | cytosol | 2.7.8.5 | WP_002812871.1 or CJMHH1_RS05810 | -
phosphatidylglycerol phosphate phosphatase (n-C14:0) | H2O + Phosphatidylglycerophosphate (ditetradecanoyl, n-C14:0) → Phosphatidylglycerol (ditetradecanoyl, n-C14:0) + phosphate | cytosol | 3.1.3.27 | CJMHH1_RS00600 or WP_002851418.1 | -
Phosphatidylserine syntase (n-C14:0) | CDP-1,2-ditetradecanoylglycerol + L-serine → CMP + H+ + phosphatidylserine (ditetradecanoyl, n-C14:0) | cytosol | 2.7.8.8 | CJMHH1_RS05985 or WP_002853992.1 | -
Phosphatidylserine decarboxylase (n-C14:0) | H+ + phosphatidylserine (ditetradecanoyl, n-C14:0) → CO2 + phosphatidylethanolamine (ditetradecanoyl, n-C14:0) | cytosol | 4.1.1.65 | CJMHH1_RS03605 or WP_002852690.1 | -
stearoyl-1-acylglycerol-3-phosphate O-acyltransferase | 1-octadecanoyl-sn-glycerol 3-phosphate + Stearoyl-CoA (n-C18:0CoA) → CoA + 1,2-dioctadecanoyl-sn-glycerol 3-phosphate | cytosol | 2.3.1.51 | CJMHH1_RS02025 or WP_002858620.1 | -
CDP-diacylglycerol synthetase (n-C18:0) | CTP + H+ + 1,2-dioctadecanoyl-sn-glycerol 3-phosphate → CDP-1,2-dioctadecanoylglycerol + Diphosphate | cytosol | 2.7.7.41 | CJMHH1_RS07765 or WP_002869557.1 | -
Phosphatidylglycerol synthase (n-C18:0) | CDP-1,2-dioctadecanoylglycerol + Glycerol 3-phosphate → CMP + H+ + Phosphatidylglycerophosphate (dioctadecanoyl, n-C18:0) | cytosol | 2.7.8.5 | CJMHH1_RS05810 or WP_002812871.1 | -
phosphatidylglycerol phosphate phosphatase (n-C18:0) | H2O + Phosphatidylglycerophosphate (dioctadecanoyl, n-C18:0) → Phosphatidylglycerol (dioctadecanoyl, n-C18:0) + phosphate | cytosol | 3.1.3.27 | CJMHH1_RS00600 or WP_002851418.1 | -
stearoyl-cardiolipin synthase | 2 Phosphatidylglycerol (dioctadecanoyl, n-C18:0) ⇌ cardiolipin (tetraoctadecanoyl, n-C18:0) + Glycerol | cytosol | 2.7.8.- | - | -
anteisoheptadecanoyl-cardiolipin synthase | 2 Phosphatidylglycerol (14-methyl-hexadecanoyl, anteiso-C17) ⇌ cardiolipin (14-methyl-hexadecanoyl, anteiso-C17) + Glycerol | cytosol | 2.7.8.- | - | -
isoheptadecanoyl-cardiolipin synthase | 2 Phosphatidylglycerol (15-methyl-hexadecanoyl, iso-C17) ⇌ cardiolipin (15-methyl-hexadecanoyl, iso-C17) + Glycerol | cytosol | 2.7.8.- | - | -
Phosphatidylserine syntase (n-C18:0) | CDP-1,2-dioctadecanoylglycerol + L-serine → CMP + H+ + phosphatidylserine (dioctadecanoyl, n-C18:0) | cytosol | 2.7.8.8 | WP_002853992.1 or CJMHH1_RS05985 | -
Phosphatidylserine decarboxylase (n-C18:0) | H+ + phosphatidylserine (dioctadecanoyl, n-C18:0) → CO2 + phosphatidylethanolamine (dioctadecanoyl, n-C18:0) | cytosol | 4.1.1.65 | CJMHH1_RS03605 or WP_002852690.1 | -
palmitoyl-1-acylglycerol-3-phosphate O-acyltransferase | 1-hexadecanoyl-sn-glycerol 3-phosphate + Palmitoyl-CoA (n-C16:0CoA) → CoA + 1,2-dihexadecanoyl-sn-glycerol 3-phosphate | cytosol | 2.3.1.51 | CJMHH1_RS02025 or WP_002858620.1 | -
CDP-diacylglycerol synthetase (n-C16:0) | CTP + H+ + 1,2-dihexadecanoyl-sn-glycerol 3-phosphate → CDP-1,2-dihexadecanoylglycerol + Diphosphate | cytosol | 2.7.7.41 | WP_002869557.1 or CJMHH1_RS07765 | -
Phosphatidylglycerol synthase (n-C16:0) | CDP-1,2-dihexadecanoylglycerol + Glycerol 3-phosphate → CMP + H+ + Phosphatidylglycerophosphate (dihexadecanoyl, n-C16:0) | cytosol | 2.7.8.5 | WP_002812871.1 or CJMHH1_RS05810 | -
phosphatidylglycerol phosphate phosphatase (n-C16:0) | H2O + Phosphatidylglycerophosphate (dihexadecanoyl, n-C16:0) → Phosphatidylglycerol (dihexadecanoyl, n-C16:0) + phosphate | cytosol | 3.1.3.27 | WP_002851418.1 or CJMHH1_RS00600 | -
Phosphatidylserine syntase (n-C16:0) | CDP-1,2-dihexadecanoylglycerol + L-serine → CMP + H+ + phosphatidylserine (dihexadecanoyl, n-C16:0) | cytosol | 2.7.8.8 | CJMHH1_RS05985 or WP_002853992.1 | -
Phosphatidylserine decarboxylase (n-C16:0) | H+ + phosphatidylserine (dihexadecanoyl, n-C16:0) → CO2 + phosphatidylethanolamine (dihexadecanoyl, n-C16:0) | cytosol | 4.1.1.65 | CJMHH1_RS03605 or WP_002852690.1 | -
isotetradecanoyl-1-acylglycerol-3-phosphate O-acyltransferase | 1-isotetradecanoyl-sn-glycerol 3-phosphate (12-methyl-tridecanoyl, iso-C14) + fa1coa,Iso-C14:0 CoA Isotetradecanoyl-CoA → CoA + H+ + 1,2-diisotetradecanoyl-sn-glycerol 3-phosphate (12-methyl-tridecanoyl, iso-C14) | cytosol | 2.3.1.51 | CJMHH1_RS02025 or WP_002858620.1 | -
isotetradecanoyl-phosphatidate cytidylyltransferase | CTP + H+ + 1,2-diisotetradecanoyl-sn-glycerol 3-phosphate (12-methyl-tridecanoyl, iso-C14) → CDP-1,2-diisotetradecanoylglycerol (12-methyl-tridecanoyl, iso-C14) + Diphosphate | cytosol | 2.7.7.41 | WP_002869557.1 or CJMHH1_RS07765 | -
isotetradecanoyl-CDPdiacylglycerolsn-glycerol-3-phosphate 3-phosphatidyltransferase | CDP-1,2-diisotetradecanoylglycerol (12-methyl-tridecanoyl, iso-C14) + Glycerol 3-phosphate → CMP + H+ + Phosphatidylglycerophosphate (12-methyltridecanoyl, iso-C14) | cytosol | 2.7.8.5 | WP_002812871.1 or CJMHH1_RS05810 | -
isotetradecanoyl-Phosphatidylglycerophosphate phosphohydrolase | H2O + Phosphatidylglycerophosphate (12-methyltridecanoyl, iso-C14) → Phosphatidylglycerol (12-methyltridecanoyl, iso-C14) + phosphate | cytosol | 3.1.3.27 | WP_002851418.1 or CJMHH1_RS00600 | -
isotetradecanoyl-CDPdiacylglycerol-serine O-phosphatidyltransferase | CDP-1,2-diisotetradecanoylglycerol (12-methyl-tridecanoyl, iso-C14) + L-serine → CMP + H+ + Phosphatidylserine (12-methyl-tridecanoyl, iso-C14) | cytosol | 2.7.8.8 | WP_002853992.1 or CJMHH1_RS05985 | -
isotetradecanoyl-phosphatidylserine decarboxylase | H+ + Phosphatidylserine (12-methyl-tridecanoyl, iso-C14) → CO2 + Phosphatidylethanolamine (12-methyl-tridecanoyl, iso-C14) | cytosol | 4.1.1.65 | CJMHH1_RS03605 or WP_002852690.1 | -
isotetradecanoyl-glycerol-3-phosphate O-acyltransferase | Glycerol 3-phosphate + H+ + fa1coa,Iso-C14:0 CoA Isotetradecanoyl-CoA → 1-isotetradecanoyl-sn-glycerol 3-phosphate (12-methyl-tridecanoyl, iso-C14) + CoA | cytosol | 2.3.1.15 | WP_002854681.1 or (CJMHH1_RS06715 and CJMHH1_RS06855) | -
isopentadecanoyl-1-acylglycerol-3-phosphate O-acyltransferase | 1-isopentadecanoyl-sn-glycerol 3-phosphate (13-methyl-tetradecanoyl, iso-C15) + fa3coa,Iso-C15:0 CoA Isopentadecanoyl-CoA → CoA + H+ + 1,2-diisopentadecanoyl-sn-glycerol 3-phosphate (13-methyl-tetradecanoyl, iso-C15) | cytosol | 2.3.1.51 | WP_002858620.1 or CJMHH1_RS02025 | -
isopentadecanoyl-phosphatidate cytidylyltransferase | CTP + H+ + 1,2-diisopentadecanoyl-sn-glycerol 3-phosphate (13-methyl-tetradecanoyl, iso-C15) → CDP-1,2-diisopentadecanoylglycerol (13-methyl-tetradecanoyl, iso-C15) + Diphosphate | cytosol | 2.7.7.41 | WP_002869557.1 or CJMHH1_RS07765 | -
isopentadecanoyl-CDPdiacylglycerolsn-glycerol-3-phosphate 3-phosphatidyltransferase | CDP-1,2-diisopentadecanoylglycerol (13-methyl-tetradecanoyl, iso-C15) + Glycerol 3-phosphate → CMP + H+ + Phosphatidylglycerophosphate (13-methyltetradecanoyl, iso-C15) | cytosol | 2.7.8.5 | WP_002812871.1 or CJMHH1_RS05810 | -
isopentadecanoyl-Phosphatidylglycerophosphate phosphohydrolase | H2O + Phosphatidylglycerophosphate (13-methyltetradecanoyl, iso-C15) → Phosphatidylglycerol (13-methyltetradecanoyl, iso-C15) + phosphate | cytosol | 3.1.3.27 | CJMHH1_RS00600 or WP_002851418.1 | -
isopentadecanoyl-CDPdiacylglycerol-serine O-phosphatidyltransferase | CDP-1,2-diisopentadecanoylglycerol (13-methyl-tetradecanoyl, iso-C15) + L-serine → CMP + H+ + Phosphatidylserine (13-methyl-tetradecanoyl, iso-C15) | cytosol | 2.7.8.8 | WP_002853992.1 or CJMHH1_RS05985 | -
isopentadecanoyl-phosphatidylserine decarboxylase | H+ + Phosphatidylserine (13-methyl-tetradecanoyl, iso-C15) → CO2 + Phosphatidylethanolamine (13-methyl-tetradecanoyl, iso-C15) | cytosol | 4.1.1.65 | CJMHH1_RS03605 or WP_002852690.1 | -
isopentadecanoyl-glycerol-3-phosphate O-acyltransferase | Glycerol 3-phosphate + H+ + fa3coa,Iso-C15:0 CoA Isopentadecanoyl-CoA → 1-isopentadecanoyl-sn-glycerol 3-phosphate (13-methyl-tetradecanoyl, iso-C15) + CoA | cytosol | 2.3.1.15 | WP_002854681.1 or (CJMHH1_RS06855 and CJMHH1_RS06715) | -
isoheptadecanoyl-1-acylglycerol-3-phosphate O-acyltransferase | 1-isoheptadecanoyl-sn-glycerol 3-phosphate (15-methyl-hexadecanoyl, iso-C17) + fa11coa, Iso-C17:0 CoA Isoheptadecanoyl-CoA → CoA + 1,2-diisoheptadecanoyl-sn-glycerol 3-phosphate (15-methyl-hexadecanoyl, iso-C17) | cytosol | 2.3.1.51 | CJMHH1_RS02025 or WP_002858620.1 | -
isoheptadecanoyl-phosphatidate cytidylyltransferase | CTP + H+ + 1,2-diisoheptadecanoyl-sn-glycerol 3-phosphate (15-methyl-hexadecanoyl, iso-C17) → CDP-1,2-diisoheptadecanoylglycerol (15-methyl-hexadecanoyl, iso-C17) + Diphosphate | cytosol | 2.7.7.41 | WP_002869557.1 or CJMHH1_RS07765 | -
isoheptadecanoyl-CDPdiacylglycerolsn-glycerol-3-phosphate 3-phosphatidyltransferase | CDP-1,2-diisoheptadecanoylglycerol (15-methyl-hexadecanoyl, iso-C17) + Glycerol 3-phosphate → CMP + H+ + Phosphatidylglycerophosphate (15-methyl-hexadecanoyl, iso-C17) | cytosol | 2.7.8.5 | WP_002812871.1 or CJMHH1_RS05810 | -
isoheptadecanoyl-Phosphatidylglycerophosphate phosphohydrolase | H2O + Phosphatidylglycerophosphate (15-methyl-hexadecanoyl, iso-C17) → Phosphatidylglycerol (15-methyl-hexadecanoyl, iso-C17) + phosphate | cytosol | 3.1.3.27 | WP_002851418.1 or CJMHH1_RS00600 | -
isoheptadecanoyl-CDPdiacylglycerol-serine O-phosphatidyltransferase | CDP-1,2-diisoheptadecanoylglycerol (15-methyl-hexadecanoyl, iso-C17) + L-serine → CMP + H+ + Phosphatidylserine (15-methyl-hexadecanoyl, iso-C17) | cytosol | 2.7.8.8 | CJMHH1_RS05985 or WP_002853992.1 | -
isoheptadecanoyl-phosphatidylserine decarboxylase | H+ + Phosphatidylserine (15-methyl-hexadecanoyl, iso-C17) → CO2 + Phosphatidylethanolamine (15-methyl-hexadecanoyl, iso-C17) | cytosol | 4.1.1.65 | WP_002852690.1 or CJMHH1_RS03605 | -
isoheptadecanoyl-glycerol-3-phosphate O-acyltransferase | Glycerol 3-phosphate + fa11coa, Iso-C17:0 CoA Isoheptadecanoyl-CoA → 1-isoheptadecanoyl-sn-glycerol 3-phosphate (15-methyl-hexadecanoyl, iso-C17) + CoA | cytosol | 2.3.1.15 | WP_002854681.1 or (CJMHH1_RS06855 and CJMHH1_RS06715) | -
isohexadecanoyl-1-acylglycerol-3-phosphate O-acyltransferase | 1-isohexadecanoyl-sn-glycerol 3-phosphate (14-methyl-pentadecanoyl, iso-C16) + fa6coa,Iso-C16:0 CoA Isohexadecanoyl-CoA → CoA + H+ + 1,2-diisohexadecanoyl-sn-glycerol 3-phosphate (14-methyl-pentadecanoyl, iso-C16) | cytosol | 2.3.1.51 | WP_002858620.1 or CJMHH1_RS02025 | -
isohexadecanoyl-phosphatidate cytidylyltransferase | CTP + H+ + 1,2-diisohexadecanoyl-sn-glycerol 3-phosphate (14-methyl-pentadecanoyl, iso-C16) → CDP-1,2-diisohexadecanoylglycerol (14-methyl-pentadecanoyl, iso-C16) + Diphosphate | cytosol | 2.7.7.41 | CJMHH1_RS07765 or WP_002869557.1 | -
isohexadecanoyl-CDPdiacylglycerolsn-glycerol-3-phosphate 3-phosphatidyltransferase | CDP-1,2-diisohexadecanoylglycerol (14-methyl-pentadecanoyl, iso-C16) + Glycerol 3-phosphate → CMP + H+ + Phosphatidylglycerophosphate (14-methylpentadecanoyl, iso-C16) | cytosol | 2.7.8.5 | WP_002812871.1 or CJMHH1_RS05810 | -
isohexadecanoyl-Phosphatidylglycerophosphate phosphohydrolase | H2O + Phosphatidylglycerophosphate (14-methylpentadecanoyl, iso-C16) → Phosphatidylglycerol (14-methylpentadecanoyl, iso-C16) + phosphate | cytosol | 3.1.3.27 | WP_002851418.1 or CJMHH1_RS00600 | -
isohexadecanoyl-CDPdiacylglycerol-serine O-phosphatidyltransferase | CDP-1,2-diisohexadecanoylglycerol (14-methyl-pentadecanoyl, iso-C16) + L-serine → CMP + H+ + Phosphatidylserine (14-methyl-pentadecanoyl, iso-C16) | cytosol | 2.7.8.8 | CJMHH1_RS05985 or WP_002853992.1 | -
isohexadecanoyl-phosphatidylserine decarboxylase | H+ + Phosphatidylserine (14-methyl-pentadecanoyl, iso-C16) → CO2 + Phosphatidylethanolamine (14-methyl-pentadecanoyl, iso-C16) | cytosol | 4.1.1.65 | CJMHH1_RS03605 or WP_002852690.1 | -
isohexadecanoyl-glycerol-3-phosphate O-acyltransferase | Glycerol 3-phosphate + H+ + fa6coa,Iso-C16:0 CoA Isohexadecanoyl-CoA → 1-isohexadecanoyl-sn-glycerol 3-phosphate (14-methyl-pentadecanoyl, iso-C16) + CoA | cytosol | 2.3.1.15 | WP_002854681.1 or (CJMHH1_RS06715 and CJMHH1_RS06855) | -
anteisopentadecanoyl-1-acylglycerol-3-phosphate O-acyltransferase | 1-anteisopentadecanoyl-sn-glycerol 3-phosphate (12-methyl-tetradecanoyl, anteiso-C15) + fa4coa,Anteiso-C15:0 CoA Anteisopentadecanoyl-CoA → CoA + H+ + 1,2-dianteisopentadecanoyl-sn-glycerol 3-phosphate (12-methyl-tetradecanoyl, anteiso-C15) | cytosol | 2.3.1.51 | CJMHH1_RS02025 or WP_002858620.1 | -
anteisopentadecanoyl-phosphatidate cytidylyltransferase | CTP + H+ + 1,2-dianteisopentadecanoyl-sn-glycerol 3-phosphate (12-methyl-tetradecanoyl, anteiso-C15) → CDP-1,2-dianteisopentadecanoylglycerol (12-methyl-tetradecanoyl, anteiso-C15) + Diphosphate | cytosol | 2.7.7.41 | CJMHH1_RS07765 or WP_002869557.1 | -
anteisopentadecanoyl-CDPdiacylglycerolsn-glycerol-3-phosphate 3-phosphatidyltransferase | CDP-1,2-dianteisopentadecanoylglycerol (12-methyl-tetradecanoyl, anteiso-C15) + Glycerol 3-phosphate → CMP + H+ + Phosphatidylglycerophosphate (12-methyl-tetradecanoyl, anteiso-C15) | cytosol | 2.7.8.5 | CJMHH1_RS05810 or WP_002812871.1 | -
anteisopentadecanoyl-Phosphatidylglycerophosphate phosphohydrolase | H2O + Phosphatidylglycerophosphate (12-methyl-tetradecanoyl, anteiso-C15) → Phosphatidylglycerol (12-methyl-tetradecanoyl, anteiso-C15) + phosphate | cytosol | 3.1.3.27 | WP_002851418.1 or CJMHH1_RS00600 | -
anteisopentadecanoyl-CDPdiacylglycerol-serine O-phosphatidyltransferase | CDP-1,2-dianteisopentadecanoylglycerol (12-methyl-tetradecanoyl, anteiso-C15) + L-serine → CMP + H+ + Phosphatidylserine (12-methyl-tetradecanoyl, anteiso-C15) | cytosol | 2.7.8.8 | CJMHH1_RS05985 or WP_002853992.1 | -
anteisopentadecanoyl-phosphatidylserine decarboxylase | H+ + Phosphatidylserine (12-methyl-tetradecanoyl, anteiso-C15) → CO2 + Phosphatidylethanolamine (12-methyl-tetradecanoyl, anteiso-C15) | cytosol | 4.1.1.65 | CJMHH1_RS03605 or WP_002852690.1 | -
anteisopentadecanoyl-glycerol-3-phosphate O-acyltransferase | fa4coa,Anteiso-C15:0 CoA Anteisopentadecanoyl-CoA + Glycerol 3-phosphate + H+ → 1-anteisopentadecanoyl-sn-glycerol 3-phosphate (12-methyl-tetradecanoyl, anteiso-C15) + CoA | cytosol | 2.3.1.15 | WP_002854681.1 or (CJMHH1_RS06715 and CJMHH1_RS06855) | -
anteisoheptadecanoyl-1-acylglycerol-3-phosphate O-acyltransferase | 1-anteisoheptadecanoyl-sn-glycerol 3-phosphate (14-methyl-hexadecanoyl, anteiso-C17) + fa12coa,Anteiso-C17:0 CoA Anteisoheptadecanoyl-CoA → CoA + 1,2-dianteisoheptadecanoyl-sn-glycerol 3-phosphate (14-methyl-hexadecanoyl, anteiso-C17) | cytosol | 2.3.1.51 | WP_002858620.1 or CJMHH1_RS02025 | -
anteisoheptadecanoyl-phosphatidate cytidylyltransferase | CTP + H+ + 1,2-dianteisoheptadecanoyl-sn-glycerol 3-phosphate (14-methyl-hexadecanoyl, anteiso-C17) → CDP-1,2-dianteisoheptadecanoylglycerol (14-methyl-hexadecanoyl, anteiso-C17) + Diphosphate | cytosol | 2.7.7.41 | CJMHH1_RS07765 or WP_002869557.1 | -
anteisoheptadecanoyl-CDPdiacylglycerolsn-glycerol-3-phosphate 3-phosphatidyltransferase | CDP-1,2-dianteisoheptadecanoylglycerol (14-methyl-hexadecanoyl, anteiso-C17) + Glycerol 3-phosphate → CMP + H+ + Phosphatidylglycerophosphate (14-methyl-hexadecanoyl, anteiso-C17) | cytosol | 2.7.8.5 | CJMHH1_RS05810 or WP_002812871.1 | -
anteisoheptadecanoyl-Phosphatidylglycerophosphate phosphohydrolase | H2O + Phosphatidylglycerophosphate (14-methyl-hexadecanoyl, anteiso-C17) → Phosphatidylglycerol (14-methyl-hexadecanoyl, anteiso-C17) + phosphate | cytosol | 3.1.3.27 | CJMHH1_RS00600 or WP_002851418.1 | -
anteisoheptadecanoyl-CDPdiacylglycerol-serine O-phosphatidyltransferase | CDP-1,2-dianteisoheptadecanoylglycerol (14-methyl-hexadecanoyl, anteiso-C17) + L-serine → CMP + H+ + Phosphatidylserine (14-methyl-hexadecanoyl, anteiso-C17) | cytosol | 2.7.8.8 | WP_002853992.1 or CJMHH1_RS05985 | -
anteisoheptadecanoyl-phosphatidylserine decarboxylase | H+ + Phosphatidylserine (14-methyl-hexadecanoyl, anteiso-C17) → CO2 + Phosphatidylethanolamine (14-methyl-hexadecanoyl, anteiso-C17) | cytosol | 4.1.1.65 | CJMHH1_RS03605 or WP_002852690.1 | -
anteisoheptadecanoyl-glycerol-3-phosphate O-acyltransferase | fa12coa,Anteiso-C17:0 CoA Anteisoheptadecanoyl-CoA + Glycerol 3-phosphate → 1-anteisoheptadecanoyl-sn-glycerol 3-phosphate (14-methyl-hexadecanoyl, anteiso-C17) + CoA | cytosol | 2.3.1.15 | WP_002854681.1 or (CJMHH1_RS06715 and CJMHH1_RS06855) | -
N-Acyl-L-amino-acid amidohydrolase | N-Acyl-L-amino acid + H2O ⇌ R total + H+ + L-2-Amino acid | cytosol | - | WP_002854067.1 | -
Choline dehydrogenase (NADP) | Choline + NADP+ ⇌ betaine aldehyde + H+ + NADPH | cytosol | - | WP_002864264.1 or CJMHH1_RS09300 | -
diacylglycerol kinase (n-C12:0) | 1,2-Diacyl-sn-glycerol (didodecanoyl, n-C12:0) + ATP → ADP + H+ + 1,2-didodecanoyl-sn-glycerol 3-phosphate | cytosol | 2.7.1.107 | WP_002851707.1 or CJMHH1_RS03435 | -
CDP-diacylglycerol synthetase (n-C12:0) | CTP + H+ + 1,2-didodecanoyl-sn-glycerol 3-phosphate → CDP-1,2-didodecanoylglycerol + Diphosphate | cytosol | 2.7.7.41 | WP_002869557.1 or CJMHH1_RS07765 | -
Phosphatidylglycerol synthase (n-C12:0) | CDP-1,2-didodecanoylglycerol + Glycerol 3-phosphate → CMP + H+ + Phosphatidylglycerophosphate (didodecanoyl, n-C12:0) | cytosol | 2.7.8.5 | WP_002812871.1 or CJMHH1_RS05810 | -
phosphatidylglycerol phosphate phosphatase (n-C14:0) | H2O + Phosphatidylglycerophosphate (didodecanoyl, n-C12:0) → Phosphatidylglycerol (didodecanoyl, n-C12:0) + phosphate | cytosol | 3.1.3.27 | CJMHH1_RS00600 or WP_002851418.1 | -
Phosphatidylserine syntase (n-C12:0) | CDP-1,2-didodecanoylglycerol + L-serine → CMP + H+ + phosphatidylserine (didodecanoyl, n-C12:0) | cytosol | 2.7.8.8 | WP_002853992.1 or CJMHH1_RS05985 | -
Phosphatidylserine decarboxylase (n-C12:0) | H+ + phosphatidylserine (didodecanoyl, n-C12:0) → CO2 + phosphatidylethanolamine (didodecanoyl, n-C12:0) | cytosol | 4.1.1.65 | WP_002852690.1 or CJMHH1_RS03605 | -
diacylglycerol kinase (n-C14:0) | 1,2-Diacyl-sn-glycerol (ditetradecanoyl, n-C14:0) + ATP → ADP + H+ + 1,2-ditetradecanoyl-sn-glycerol 3-phosphate | cytosol | 2.7.1.107 | WP_002851707.1 or CJMHH1_RS03435 | -
diacylglycerol kinase (n-C14:1) | 1,2-Diacyl-sn-glycerol (ditetradec-7-enoyl, n-C14:1) + ATP → ADP + H+ + 1,2-ditetradec-7-enoyl-sn-glycerol 3-phosphate | cytosol | 2.7.1.107 | CJMHH1_RS03435 or WP_002851707.1 | -
CDP-diacylglycerol synthetase (n-C14:1) | CTP + H+ + 1,2-ditetradec-7-enoyl-sn-glycerol 3-phosphate → CDP-1,2-ditetradec-7-enoylglycerol + Diphosphate | cytosol | 2.7.7.41 | CJMHH1_RS07765 or WP_002869557.1 | -
Phosphatidylglycerol synthase (n-C14:1) | CDP-1,2-ditetradec-7-enoylglycerol + Glycerol 3-phosphate → CMP + H+ + Phosphatidylglycerophosphate (ditetradec-7-enoyl, n-C14:1) | cytosol | 2.7.8.5 | WP_002812871.1 or CJMHH1_RS05810 | -
phosphatidylglycerol phosphate phosphatase (n-C14:1) | H2O + Phosphatidylglycerophosphate (ditetradec-7-enoyl, n-C14:1) → Phosphatidylglycerol (ditetradec-7-enoyl, n-C14:1) + phosphate | cytosol | 3.1.3.27 | WP_002851418.1 or CJMHH1_RS00600 | -
Phosphatidylserine syntase (n-C14:1) | CDP-1,2-ditetradec-7-enoylglycerol + L-serine → CMP + H+ + phosphatidylserine (ditetradec-7-enoyl, n-C14:1) | cytosol | 2.7.8.8 | WP_002853992.1 or CJMHH1_RS05985 | -
Phosphatidylserine decarboxylase (n-C14:1) | H+ + phosphatidylserine (ditetradec-7-enoyl, n-C14:1) → CO2 + phosphatidylethanolamine (ditetradec-7-enoyl, n-C14:1) | cytosol | 4.1.1.65 | CJMHH1_RS03605 or WP_002852690.1 | -
diacylglycerol kinase (n-C16:0) | 1,2-Diacyl-sn-glycerol (dihexadecanoyl, n-C16:0) + ATP → ADP + H+ + 1,2-dihexadecanoyl-sn-glycerol 3-phosphate | cytosol | 2.7.1.107 | WP_002851707.1 or CJMHH1_RS03435 | -
diacylglycerol kinase (n-C16:1) | 1,2-Diacyl-sn-glycerol (dihexadec-9-enoyl, n-C16:1) + ATP → ADP + H+ + 1,2-dihexadec-9-enoyl-sn-glycerol 3-phosphate | cytosol | 2.7.1.107 | WP_002851707.1 or CJMHH1_RS03435 | -
CDP-diacylglycerol synthetase (n-C16:1) | CTP + H+ + 1,2-dihexadec-9-enoyl-sn-glycerol 3-phosphate → CDP-1,2-dihexadec-9-enoylglycerol + Diphosphate | cytosol | 2.7.7.41 | WP_002869557.1 or CJMHH1_RS07765 | -
Phosphatidylglycerol synthase (n-C16:1) | CDP-1,2-dihexadec-9-enoylglycerol + Glycerol 3-phosphate → CMP + H+ + Phosphatidylglycerophosphate (dihexadec-9-enoyl, n-C16:1) | cytosol | 2.7.8.5 | WP_002812871.1 or CJMHH1_RS05810 | -
phosphatidylglycerol phosphate phosphatase (n-C16:1) | H2O + Phosphatidylglycerophosphate (dihexadec-9-enoyl, n-C16:1) → Phosphatidylglycerol (dihexadec-9-enoyl, n-C16:1) + phosphate | cytosol | 3.1.3.27 | WP_002851418.1 or CJMHH1_RS00600 | -
Phosphatidylserine syntase (n-C16:1) | CDP-1,2-dihexadec-9-enoylglycerol + L-serine → CMP + H+ + phosphatidylserine (dihexadec-9-enoyl, n-C16:1) | cytosol | 2.7.8.8 | WP_002853992.1 or CJMHH1_RS05985 | -
Phosphatidylserine decarboxylase (n-C16:1) | H+ + phosphatidylserine (dihexadec-9-enoyl, n-C16:1) → CO2 + phosphatidylethanolamine (dihexadec-9enoyl, n-C16:1) | cytosol | 4.1.1.65 | CJMHH1_RS03605 or WP_002852690.1 | -
diacylglycerol kinase (n-C18:0) | 1,2-Diacyl-sn-glycerol (dioctadecanoyl, n-C18:0) + ATP → ADP + H+ + 1,2-dioctadecanoyl-sn-glycerol 3-phosphate | cytosol | 2.7.1.107 | WP_002851707.1 or CJMHH1_RS03435 | -
diacylglycerol kinase (n-C18:1) | 1,2-Diacyl-sn-glycerol (dioctadec-11-enoyl, n-C18:1) + ATP → ADP + H+ + 1,2-dioctadec-11-enoyl-sn-glycerol 3-phosphate | cytosol | 2.7.1.107 | CJMHH1_RS03435 or WP_002851707.1 | -
CDP-diacylglycerol synthetase (n-C18:1) | CTP + H+ + 1,2-dioctadec-11-enoyl-sn-glycerol 3-phosphate → CDP-1,2-dioctadec-11-enoylglycerol + Diphosphate | cytosol | 2.7.7.41 | CJMHH1_RS07765 or WP_002869557.1 | -
Phosphatidylglycerol synthase (n-C18:1) | CDP-1,2-dioctadec-11-enoylglycerol + Glycerol 3-phosphate → CMP + H+ + Phosphatidylglycerophosphate (dioctadec-11-enoyl, n-C18:1) | cytosol | 2.7.8.5 | CJMHH1_RS05810 or WP_002812871.1 | -
phosphatidylglycerol phosphate phosphatase (n-C18:1) | H2O + Phosphatidylglycerophosphate (dioctadec-11-enoyl, n-C18:1) → Phosphatidylglycerol (dioctadec-11-enoyl, n-C18:1) + phosphate | cytosol | 3.1.3.27 | WP_002851418.1 or CJMHH1_RS00600 | -
Phosphatidylserine syntase (n-C18:1) | CDP-1,2-dioctadec-11-enoylglycerol + L-serine → CMP + H+ + phosphatidylserine (dioctadec-11-enoyl, n-C18:1) | cytosol | 2.7.8.8 | WP_002853992.1 or CJMHH1_RS05985 | -
Phosphatidylserine decarboxylase (n-C18:1) | H+ + phosphatidylserine (dioctadec-11-enoyl, n-C18:1) → CO2 + phosphatidylethanolamine (dioctadec-11-enoyl, n-C18:1) | cytosol | 4.1.1.65 | CJMHH1_RS03605 or WP_002852690.1 | -
Ethanolamine-Phosphate Cytidylyltransferase | (2-Aminoethyl)phosphonate + CTP + H+ → CMP-2-aminoethylphosphonate + Diphosphate | cytosol | 2.7.7.14 | CJMHH1_RS08045 | -
glycerol-3-phosphate acyltransferase (C12:0) | Dodecanoyl-ACP (n-C12:0ACP) + Glycerol 3-phosphate → 1-acyl-sn-glycerol 3-phosphate(2-) + acyl carrier protein | cytosol | 2.3.1.15 | WP_002854681.1 or (CJMHH1_RS06715 and CJMHH1_RS06855) | -
1-tetradecanoyl-sn-glycerol 3-phosphate O-acyltransferase (n-C12:0) | 1-acyl-sn-glycerol 3-phosphate(2-) + Dodecanoyl-ACP (n-C12:0ACP) → acyl carrier protein + 1,2-didodecanoyl-sn-glycerol 3-phosphate | cytosol | 2.3.1.51 | CJMHH1_RS02025 or WP_002858620.1 | -
glycerol-3-phosphate acyltransferase (C14:0) | Glycerol 3-phosphate + Myristoyl-ACP (n-C14:0ACP) → 1-tetradecanoyl-sn-glycerol 3-phosphate + acyl carrier protein | cytosol | 2.3.1.15 | WP_002854681.1 or (CJMHH1_RS06715 and CJMHH1_RS06855) | -
1-tetradecanoyl-sn-glycerol 3-phosphate O-acyltransferase (n-C14:0) | 1-tetradecanoyl-sn-glycerol 3-phosphate + Myristoyl-ACP (n-C14:0ACP) → acyl carrier protein + 1,2-ditetradecanoyl-sn-glycerol 3-phosphate | cytosol | 2.3.1.51 | CJMHH1_RS02025 or WP_002858620.1 | -
glycerol-3-phosphate acyltransferase (C14:1) | Glycerol 3-phosphate + cis-tetradec-7-enoyl-[acyl-carrier protein] (n-C14:1) → 1-tetradec-7-enoyl-sn-glycerol 3-phosphate + acyl carrier protein | cytosol | 2.3.1.15 | WP_002854681.1 or (CJMHH1_RS06715 and CJMHH1_RS06855) | -
1-tetradec-7-enoyl-sn-glycerol 3-phosphate O-acyltransferase (n-C14:1) | 1-tetradec-7-enoyl-sn-glycerol 3-phosphate + cis-tetradec-7-enoyl-[acyl-carrier protein] (n-C14:1) → acyl carrier protein + 1,2-ditetradec-7-enoyl-sn-glycerol 3-phosphate | cytosol | 2.3.1.51 | WP_002858620.1 or CJMHH1_RS02025 | -
glycerol-3-phosphate acyltransferase (C16:0) | Glycerol 3-phosphate + Palmitoyl-ACP (n-C16:0ACP) → 1-hexadecanoyl-sn-glycerol 3-phosphate + acyl carrier protein | cytosol | 2.3.1.15 | WP_002854681.1 or (CJMHH1_RS06855 and CJMHH1_RS06715) | -
1-hexadecanoyl-sn-glycerol 3-phosphate O-acyltransferase (n-C16:0) | 1-hexadecanoyl-sn-glycerol 3-phosphate + Palmitoyl-ACP (n-C16:0ACP) → acyl carrier protein + 1,2-dihexadecanoyl-sn-glycerol 3-phosphate | cytosol | 2.3.1.51 | CJMHH1_RS02025 or WP_002858620.1 | -
glycerol-3-phosphate acyltransferase (C16:1) | Glycerol 3-phosphate + cis-hexadec-9-enoyl-[acyl-carrier protein] (n-C16:1) → 1-hexadec-9-enoyl-sn-glycerol 3-phosphate + acyl carrier protein | cytosol | 2.3.1.15 | WP_002854681.1 or (CJMHH1_RS06715 and CJMHH1_RS06855) | -
1-hexadec-7-enoyl-sn-glycerol 3-phosphate O-acyltransferase (n-C16:1) | 1-hexadec-9-enoyl-sn-glycerol 3-phosphate + cis-hexadec-9-enoyl-[acyl-carrier protein] (n-C16:1) → acyl carrier protein + 1,2-dihexadec-9-enoyl-sn-glycerol 3-phosphate | cytosol | 2.3.1.51 | WP_002858620.1 or CJMHH1_RS02025 | -
glycerol-3-phosphate acyltransferase (C18:0) | Glycerol 3-phosphate + Octadecanoyl-ACP (n-C18:0ACP) → 1-octadecanoyl-sn-glycerol 3-phosphate + acyl carrier protein | cytosol | 2.3.1.15 | WP_002854681.1 or (CJMHH1_RS06715 and CJMHH1_RS06855) | -
1-octadecanoyl-sn-glycerol 3-phosphate O-acyltransferase (n-C18:0) | 1-octadecanoyl-sn-glycerol 3-phosphate + Octadecanoyl-ACP (n-C18:0ACP) → acyl carrier protein + 1,2-dioctadecanoyl-sn-glycerol 3-phosphate | cytosol | 2.3.1.51 | WP_002858620.1 or CJMHH1_RS02025 | -
glycerol-3-phosphate acyltransferase (C18:1) | Glycerol 3-phosphate + cis-octadec-11-enoyl-[acyl-carrier protein] (n-C18:1) → 1-octadec-11-enoyl-sn-glycerol 3-phosphate + acyl carrier protein | cytosol | 2.3.1.15 | WP_002854681.1 or (CJMHH1_RS06855 and CJMHH1_RS06715) | -
1-octadec-7-enoyl-sn-glycerol 3-phosphate O-acyltransferase (n-C18:1) | 1-octadec-11-enoyl-sn-glycerol 3-phosphate + cis-octadec-11-enoyl-[acyl-carrier protein] (n-C18:1) → acyl carrier protein + 1,2-dioctadec-11-enoyl-sn-glycerol 3-phosphate | cytosol | 2.3.1.51 | WP_002858620.1 or CJMHH1_RS02025 | -
Glycerol-3-Phosphate Dehydrogenase (NAD) | Glycerol 3-phosphate + NAD+ ⇌ Dihydroxyacetone phosphate + H+ + NADH | cytosol | 1.1.1.94 | CJMHH1_RS08410 or CJMHH1_RS08410 | -
Acyl-CoA:glycerone-phosphate O-acyltransferase | Acyl coenzyme A + Dihydroxyacetone phosphate ⇌ 1-acylglycerone 3-phosphate(2-) + CoA + H+ | cytosol | - | WP_002783526.1 or CJMHH1_RS05145 | -
glycerol-3-phosphate dehydrogenase (NADP) | Glycerol 3-phosphate + NADP+ → Dihydroxyacetone phosphate + H+ + NADPH | cytosol | 1.1.1.94 | CJMHH1_RS08410 or CJMHH1_RS08410 | -
Phosphatidylcholine:Sterol O-Acyltransferase | cholesterol + Phosphatidylcholine → lysophosphatidylcholine + cholesterol ester | cytosol | 2.3.1.43 | WP_002816245.1 or CJMHH1_RS06600 | -
Lysolecithin 2,3-acylmutase | 2-Acyl-Sn-Glycero-3-Phosphocholine ⇌ lysophosphatidylcholine | cytosol | - | WP_002854369.1 or CJMHH1_RS08060 or CJMHH1_RS06870 | -
anteisoheptadecanoyl-Diacylglycerol kinase | 1,2-Dianteisoheptadecanoyl-sn-glycerol + ATP → ADP + H+ + 1,2-dianteisoheptadecanoyl-sn-glycerol 3-phosphate (14-methyl-hexadecanoyl, anteiso-C17) | cytosol | 2.7.1.107 | WP_002851707.1 or CJMHH1_RS03435 | -
anteisopentadecanoyl-Diacylglycerol kinase | 1,2-Dianteisopentadecanoyl-sn-glycerol + ATP → ADP + H+ + 1,2-dianteisopentadecanoyl-sn-glycerol 3-phosphate (12-methyl-tetradecanoyl, anteiso-C15) | cytosol | 2.7.1.107 | CJMHH1_RS03435 or WP_002851707.1 | -
isoheptadecanoyl-Diacylglycerol kinase | 1,2-Diisoheptadecanoyl-sn-glycerol + ATP → ADP + H+ + 1,2-diisoheptadecanoyl-sn-glycerol 3-phosphate (15-methyl-hexadecanoyl, iso-C17) | cytosol | 2.7.1.107 | CJMHH1_RS03435 or WP_002851707.1 | -
isohexadecanoyl-Diacylglycerol kinase | 1,2-Diisohexadecanoyl-sn-glycerol + ATP → ADP + H+ + 1,2-diisohexadecanoyl-sn-glycerol 3-phosphate (14-methyl-pentadecanoyl, iso-C16) | cytosol | 2.7.1.107 | CJMHH1_RS03435 or WP_002851707.1 | -
isopentadecanoyl-Diacylglycerol kinase | 1,2-Diisopentadecanoyl-sn-glycerol + ATP → ADP + H+ + 1,2-diisopentadecanoyl-sn-glycerol 3-phosphate (13-methyl-tetradecanoyl, iso-C15) | cytosol | 2.7.1.107 | CJMHH1_RS03435 or WP_002851707.1 | -
isotetradecanoyl-Diacylglycerol kinase | 1,2-Diisotetradecanoyl-sn-glycerol + ATP → ADP + H+ + 1,2-diisotetradecanoyl-sn-glycerol 3-phosphate (12-methyl-tridecanoyl, iso-C14) | cytosol | 2.7.1.107 | CJMHH1_RS03435 or WP_002851707.1 | -
CTP:N-methylethanolamine-phosphate cytidylyltransferase | N-methylethanolaminium phosphate(1-) + CTP + H+ ⇌ CDP-N-methylethanolamine + Diphosphate | cytosol | - | CJMHH1_RS00615 | -
Phosphoethanolamine Cytidyltransferase | CTP + O-phosphonatoethanaminium(1-) + H+ → CDP-ethanolamine(1-) + Diphosphate | cytosol | 2.7.7.14 | CJMHH1_RS08045 | -
Alkyl Acylglycerol Phosphoethanolamine Transferase | 1-alkyl 2-acylglycerol + CDP-ethanolamine(1-) + H+ → 1-alkyl 2-acylglycerol 3-phosphoethanolamine + CMP + H2O | cytosol | - | CJMHH1_RS01495 or WP_002858494.1 | -